A KEGG organism pathway
Organism: Sphingomonas xanthus (Prokaryotes > Bacteria > Alphaproteobacteria > Sphingomonas) (part 4 of 6)
Derived from the reference map by orthology, which does not show that the pathway is active here.

Reaction sequence 49
7. 4-Amino-2-methyl-5-(phosphooxymethyl)pyrimidine <=> 4-Amino-5-hydroxymethyl-2-methylpyrimidine diphosphate. ATP + 4-Amino-2-methyl-5-(phosphooxymethyl)pyrimidine <=> ADP + 4-Amino-5-hydroxymethyl-2-methylpyrimidine diphosphate (R04509, EC 2.7.4.7). Catalysed by hydroxymethylpyrimidine/phosphomethylpyrimidine kinase: thiD (FMM02_10820).
8. 4-Amino-5-hydroxymethyl-2-methylpyrimidine diphosphate + 2-(2-Carboxy-4-methylthiazol-5-yl)ethyl phosphate <=> Thiamin monophosphate. 4-Amino-5-hydroxymethyl-2-methylpyrimidine diphosphate + 2-(2-Carboxy-4-methylthiazol-5-yl)ethyl phosphate <=> Thiamin monophosphate + Diphosphate + CO2 (R10712, EC 2.5.1.3). Catalysed by thiamine-phosphate pyrophosphorylase: FMM02_05910, FMM02_10245.
9. Thiamin monophosphate <=> Thiamin diphosphate. ATP + Thiamin monophosphate <=> ADP + Thiamin diphosphate (R00617, EC 2.7.4.16). Catalysed by thiamine-monophosphate kinase: thiL (FMM02_05030).

Reaction sequence 50 (genes listed for only part of it)
1. D-Erythrose 4-phosphate <=> 4-Phospho-D-erythronate. Reaction R01825. No gene is listed for this step.
2. 4-Phospho-D-erythronate <=> 2-Oxo-3-hydroxy-4-phosphobutanoate. Reaction R04210. No gene is listed for this step.
3. 2-Oxo-3-hydroxy-4-phosphobutanoate <=> O-Phospho-4-hydroxy-L-threonine. O-Phospho-4-hydroxy-L-threonine + 2-Oxoglutarate <=> 2-Oxo-3-hydroxy-4-phosphobutanoate + L-Glutamate (R05085, EC 2.6.1.52). Catalysed by phosphoserine aminotransferase: FMM02_07635.
4. O-Phospho-4-hydroxy-L-threonine <=> 2-Amino-3-oxo-4-phosphonooxybutyrate. O-Phospho-4-hydroxy-L-threonine + NAD+ <=> 2-Amino-3-oxo-4-phosphonooxybutyrate + NADH + H+ (R05681, EC 1.1.1.262). Catalysed by 4-hydroxythreonine-4-phosphate dehydrogenase: pdxA (FMM02_10005).
5. 2-Amino-3-oxo-4-phosphonooxybutyrate <=> 3-Amino-2-oxopropyl phosphate. 2-Amino-3-oxo-4-phosphonooxybutyrate <=> 3-Amino-2-oxopropyl phosphate + CO2 (R07406, EC 1.1.1.262). Catalysed by 4-hydroxythreonine-4-phosphate dehydrogenase: pdxA.
6. 3-Amino-2-oxopropyl phosphate <=> Pyridoxine phosphate. 3-Amino-2-oxopropyl phosphate + 1-Deoxy-D-xylulose 5-phosphate <=> Pyridoxine phosphate + Orthophosphate + 2 H2O (R05838, EC 2.6.99.2). Catalysed by pyridoxine 5-phosphate synthase: FMM02_06805.
7. Pyridoxine phosphate <=> Pyridoxal phosphate. Pyridoxine phosphate + Oxygen <=> Hydrogen peroxide + Pyridoxal phosphate (R00278, EC 1.4.3.5). Catalysed by pyridoxamine 5'-phosphate oxidase: pdxH (FMM02_07600).

Reaction sequence 51 (genes listed for only part of it)
1. L-Tryptophan <=> L-Formylkynurenine. L-Tryptophan + Oxygen <=> L-Formylkynurenine (R00678, EC 1.13.11.11). Catalysed by tryptophan 2,3-dioxygenase: FMM02_06260.
2. L-Formylkynurenine <=> L-Kynurenine. Reaction R01959. No gene is listed for this step.
3. L-Kynurenine <=> 3-Hydroxy-L-kynurenine. Reaction R01960. No gene is listed for this step.
4. 3-Hydroxy-L-kynurenine <=> 3-Hydroxyanthranilate. 3-Hydroxy-L-kynurenine + H2O <=> 3-Hydroxyanthranilate + L-Alanine (R02668, EC 3.7.1.3). Catalysed by kynureninase: kynU (FMM02_08530).
5. 3-Hydroxyanthranilate <=> 2-Amino-3-carboxymuconate semialdehyde. Reaction R02665. No gene is listed for this step.
6. 2-Amino-3-carboxymuconate semialdehyde <=> Quinolinate. Quinolinate + H2O <=> 2-Amino-3-carboxymuconate semialdehyde (R04293). Non-enzymatic.
7. Quinolinate <=> Nicotinate D-ribonucleotide. Reaction R03348 (nadC), as in step 3 of reaction sequence 16.
8. Nicotinate D-ribonucleotide <=> Deamino-NAD+. Reaction R03005 (FMM02_04275), as in step 4 of reaction sequence 16.
9. Deamino-NAD+ <=> NAD+. Reaction R00189 (FMM02_06185), as in step 5 of reaction sequence 16.

Reaction sequence 52 (genes listed for only part of it)
1. Oxaloacetate + Propanoyl-CoA <=> 2-Methylcitrate. Reaction R00931. No gene is listed for this step.
2. 2-Methylcitrate <=> 2-Methyl-trans-aconitate. Reaction R11263. No gene is listed for this step.
3. 2-Methyl-trans-aconitate <=> (Z)-But-2-ene-1,2,3-tricarboxylate. Reaction R11264. No gene is listed for this step.
4. (Z)-But-2-ene-1,2,3-tricarboxylate <=> (2S,3R)-3-Hydroxybutane-1,2,3-tricarboxylate. (2S,3R)-3-Hydroxybutane-1,2,3-tricarboxylate <=> (Z)-But-2-ene-1,2,3-tricarboxylate + H2O (R04425, EC 4.2.1.99). Catalysed by aconitate hydratase A / 2-methylisocitrate dehydratase: acnA.
5. (2S,3R)-3-Hydroxybutane-1,2,3-tricarboxylate <=> Succinate. (2S,3R)-3-Hydroxybutane-1,2,3-tricarboxylate <=> Pyruvate + Succinate (R00409, EC 4.1.3.30). Catalysed by isocitrate/methylisocitrate lyase: aceA.
6. Succinate <=> Fumarate. Reaction R02164 (FMM02_04380, FMM02_03640, sdhC, sdhD), as in step 8 of reaction sequence 3.
7. Fumarate <=> (S)-Malate. Reaction R01082 (fumC), as in step 9 of reaction sequence 3.
8. (S)-Malate <=> Oxaloacetate. Reaction R00342 (mdh), as in step 10 of reaction sequence 3.

Reaction sequence 53 (genes listed for only part of it)
1. L-Valine <=> 3-Methyl-2-oxobutanoic acid. Reaction R01214 (FMM02_10635), as in step 5 of reaction sequence 37.
2. 3-Methyl-2-oxobutanoic acid <=> 2-Dehydropantoate. 5,10-Methylenetetrahydrofolate + 3-Methyl-2-oxobutanoic acid + H2O <=> Tetrahydrofolate + 2-Dehydropantoate (R01226, EC 2.1.2.11). Catalysed by 3-methyl-2-oxobutanoate hydroxymethyltransferase: panB (FMM02_03885).
3. 2-Dehydropantoate <=> (R)-Pantoate. (R)-Pantoate + NADP+ <=> 2-Dehydropantoate + NADPH + H+ (R02472, EC 1.1.1.169). Catalysed by 2-dehydropantoate 2-reductase: FMM02_03975.
4. New starting compound: L-Aspartate <=> beta-Alanine. Reaction R00489. No gene is listed for this step.
5. (R)-Pantoate + beta-Alanine <=> Pantothenate. ATP + (R)-Pantoate + beta-Alanine <=> AMP + Diphosphate + Pantothenate (R02473, EC 6.3.2.1). Catalysed by pantoate--beta-alanine ligase: FMM02_04675.

Reaction sequence 54 (genes listed for only part of it)
1. AMP <=> IMP. Reaction R00181. No gene is listed for this step.
2. IMP <=> Inosine. IMP + H2O <=> Inosine + Orthophosphate (R01126, EC 3.1.3.5). Catalysed by 5'-nucleotidase: FMM02_10550.
3. From the substrate of step 1: AMP <=> Adenosine. AMP + H2O <=> Adenosine + Orthophosphate (R00183, EC 3.1.3.5). Catalysed by 5'-nucleotidase: FMM02_10550.
4. Adenosine <=> Inosine. Adenosine + H2O <=> Inosine + Ammonia (R01560, EC 3.5.4.4). Catalysed by purine-nucleoside/S-methyl-5'-thioadenosine phosphorylase / adenosine deaminase: pgeF (FMM02_07250).
5. Inosine <=> Hypoxanthine. Inosine + Orthophosphate <=> Hypoxanthine + alpha-D-Ribose 1-phosphate (R01863, EC 2.4.2.1). Catalysed by purine-nucleoside/S-methyl-5'-thioadenosine phosphorylase / adenosine deaminase: pgeF.
6. Hypoxanthine <=> Xanthine. Reaction R01768 or R01769. No gene is listed for this step.
7. Xanthine <=> Urate. Reaction R02103 or R02107. No gene is listed for this step.

Reaction sequence 55 (genes listed for only part of it)
1. L-Methionine <=> S-Adenosyl-L-methionine. Orthophosphate + Diphosphate + S-Adenosyl-L-methionine <=> ATP + L-Methionine + H2O (R00177, EC 2.5.1.6). Catalysed by S-adenosylmethionine synthetase: FMM02_08410.
2. S-Adenosyl-L-methionine <=> S-Adenosyl-L-homocysteine. S-Adenosyl-L-methionine + DNA cytosine <=> S-Adenosyl-L-homocysteine + 5-Methylcytosine in DNA (R04858, EC 2.1.1.37). Catalysed by DNA (cytosine-5)-methyltransferase 1: FMM02_08640.
3. S-Adenosyl-L-homocysteine <=> L-Homocysteine. S-Adenosyl-L-homocysteine + H2O <=> Adenosine + L-Homocysteine (R00192, EC 3.13.2.1). Catalysed by adenosylhomocysteinase: FMM02_01460.
4. L-Serine + L-Homocysteine <=> L-Cystathionine. Reaction R01290. No gene is listed for this step.

Reaction sequence 56 (genes listed for only part of it)
1. Tetrahydrofolate <=> 5,10-Methylenetetrahydrofolate. 5,10-Methylenetetrahydrofolate + Glycine + H2O <=> Tetrahydrofolate + L-Serine (R00945, EC 2.1.2.1). Catalysed by glycine hydroxymethyltransferase: FMM02_09675.
2. 5,10-Methylenetetrahydrofolate <=> 5,10-Methenyltetrahydrofolate. 5,10-Methylenetetrahydrofolate + NADP+ <=> 5,10-Methenyltetrahydrofolate + NADPH (R01220, EC 1.5.1.5). Catalysed by methylenetetrahydrofolate dehydrogenase (NADP+) / methenyltetrahydrofolate cyclohydrolase: folD (FMM02_05415).
3. 5,10-Methenyltetrahydrofolate <=> 10-Formyltetrahydrofolate. 5,10-Methenyltetrahydrofolate + H2O <=> 10-Formyltetrahydrofolate + H+ (R01655, EC 3.5.4.9). Catalysed by methylenetetrahydrofolate dehydrogenase (NADP+) / methenyltetrahydrofolate cyclohydrolase: folD.
4. 10-Formyltetrahydrofolate <=> Tetrahydrofolate. Reaction R00943. No gene is listed for this step.

Reaction sequence 57 (genes listed for only part of it)
1. L-Arginine <=> N2-Succinyl-L-arginine. Succinyl-CoA + L-Arginine <=> CoA + N2-Succinyl-L-arginine (R00832, EC 2.3.1.109). Catalysed by arginine N-succinyltransferase: FMM02_08715.
2. N2-Succinyl-L-arginine <=> N2-Succinyl-L-ornithine. N2-Succinyl-L-arginine + 2 H2O <=> N2-Succinyl-L-ornithine + CO2 + 2 Ammonia (R04189, EC 3.5.3.23). Catalysed by succinylarginine dihydrolase: FMM02_08710.
3. N2-Succinyl-L-ornithine <=> N-Succinyl-L-glutamate 5-semialdehyde. Reaction R04217. No gene is listed for this step.
4. N-Succinyl-L-glutamate 5-semialdehyde <=> N-Succinyl-L-glutamate. N-Succinyl-L-glutamate 5-semialdehyde + NAD+ + H2O <=> N-Succinyl-L-glutamate + NADH + H+ (R05049, EC 1.2.1.71). Catalysed by succinylglutamic semialdehyde dehydrogenase: astD (FMM02_08550).
5. N-Succinyl-L-glutamate <=> L-Glutamate. Reaction R00411. No gene is listed for this step.

Reaction sequence 58 (genes listed for only part of it)
1. 5-(2-Hydroxyethyl)-4-methylthiazole <=> 4-Methyl-5-(2-phosphooxyethyl)thiazole. Reaction R04448. No gene is listed for this step.
2. New starting compound: 4-Amino-5-hydroxymethyl-2-methylpyrimidine <=> 4-Amino-2-methyl-5-(phosphooxymethyl)pyrimidine. ATP + 4-Amino-5-hydroxymethyl-2-methylpyrimidine <=> ADP + 4-Amino-2-methyl-5-(phosphooxymethyl)pyrimidine (R03471, EC 2.7.1.49). Catalysed by hydroxymethylpyrimidine/phosphomethylpyrimidine kinase: thiD.
3. 4-Amino-2-methyl-5-(phosphooxymethyl)pyrimidine <=> 4-Amino-5-hydroxymethyl-2-methylpyrimidine diphosphate. Reaction R04509 (thiD), as in step 7 of reaction sequence 49.
4. 4-Amino-5-hydroxymethyl-2-methylpyrimidine diphosphate + 4-Methyl-5-(2-phosphooxyethyl)thiazole <=> Thiamin monophosphate. 4-Amino-5-hydroxymethyl-2-methylpyrimidine diphosphate + 4-Methyl-5-(2-phosphooxyethyl)thiazole <=> Diphosphate + Thiamin monophosphate (R03223, EC 2.5.1.3). Catalysed by thiamine-phosphate pyrophosphorylase: FMM02_05910, FMM02_10245.

Reaction sequence 59 (genes listed for only part of it)
1. Dimethylallyl diphosphate + Isopentenyl diphosphate <=> Geranyl diphosphate. Dimethylallyl diphosphate + Isopentenyl diphosphate <=> Diphosphate + Geranyl diphosphate (R01658, EC 2.5.1.1). Catalysed by farnesyl diphosphate synthase: FMM02_01985.
2. Geranyl diphosphate + Isopentenyl diphosphate <=> trans,trans-Farnesyl diphosphate. Geranyl diphosphate + Isopentenyl diphosphate <=> Diphosphate + trans,trans-Farnesyl diphosphate (R02003, EC 2.5.1.10). Catalysed by farnesyl diphosphate synthase: FMM02_01985.
3. trans,trans-Farnesyl diphosphate + Isopentenyl diphosphate <=> Geranylgeranyl diphosphate. Reaction R02061. No gene is listed for this step.

Reaction sequence 60 (genes listed for only part of it)
1. GMP <=> Guanosine. GMP + H2O <=> Guanosine + Orthophosphate (R01227, EC 3.1.3.5). Catalysed by 5'-nucleotidase: FMM02_10550.
2. Guanosine <=> Guanine. Guanosine + Orthophosphate <=> Guanine + alpha-D-Ribose 1-phosphate (R02147, EC 2.4.2.1). Catalysed by purine-nucleoside/S-methyl-5'-thioadenosine phosphorylase / adenosine deaminase: pgeF.
3. Guanine <=> Xanthine. Reaction R01676. No gene is listed for this step.
4. Xanthine <=> Urate. Reaction R02103 or R02107. No gene is listed for this step.

Reaction sequence 61 (genes listed for only part of it)
1. UDP-N-acetyl-alpha-D-glucosamine <=> UDP-N-acetyl-2-amino-2-deoxy-D-glucuronate. UDP-N-acetyl-alpha-D-glucosamine + 2 NAD+ + H2O <=> UDP-N-acetyl-2-amino-2-deoxy-D-glucuronate + 2 NADH + 2 H+ (R00421, EC 1.1.1.136). Catalysed by UDP-N-acetyl-D-glucosamine/UDP-N-acetyl-D-galactosamine dehydrogenase: tviB (FMM02_11010).
2. UDP-N-acetyl-2-amino-2-deoxy-D-glucuronate <=> UDP-N-acetyl-D-galactosaminuronic acid. Reaction R08706. No gene is listed for this step.
3. From the substrate of step 1: UDP-N-acetyl-alpha-D-glucosamine <=> UDP-N-acetyl-D-galactosamine. Reaction R00418. No gene is listed for this step.
4. UDP-N-acetyl-D-galactosamine <=> UDP-N-acetyl-D-galactosaminuronic acid. UDP-N-acetyl-D-galactosamine + 2 NAD+ + H2O <=> UDP-N-acetyl-D-galactosaminuronic acid + 2 NADH + 2 H+ (R06894, EC 1.1.1.-). Catalysed by UDP-N-acetyl-D-glucosamine/UDP-N-acetyl-D-galactosamine dehydrogenase: tviB.

Reaction sequence 62 (genes listed for only part of it)
1. Lycopene <=> delta-Carotene. Reaction R06963. No gene is listed for this step.
2. delta-Carotene <=> alpha-Carotene (R06962, EC 5.5.1.19). Catalysed by lycopene beta-cyclase: crtY.
3. alpha-Carotene <=> Zeinoxanthin. alpha-Carotene + 2 Reduced ferredoxin + H+ + Oxygen <=> Zeinoxanthin + 2 Oxidized ferredoxin + H2O (R07530, EC 1.14.15.24). Catalysed by beta-carotene 3-hydroxylase: FMM02_01285.
4. Zeinoxanthin <=> Lutein. Reaction R07531. No gene is listed for this step.

Reaction sequence 63 (genes listed for only part of it)
1. 1,6-Anhydro-N-acetyl-beta-muramate <=> N-Acetylmuramic acid 6-phosphate. Reaction R12755. No gene is listed for this step.
2. N-Acetylmuramic acid 6-phosphate <=> N-Acetylmuramate. Reaction R11785. No gene is listed for this step.
3. N-Acetylmuramate <=> N-Acetylmuramic acid alpha-1-phosphate. N-Acetylmuramate + ATP <=> N-Acetylmuramic acid alpha-1-phosphate + ADP (R11024, EC 2.7.1.221). Catalysed by N-acetylmuramate 1-kinase: FMM02_01440.
4. N-Acetylmuramic acid alpha-1-phosphate <=> UDP-N-acetylmuramate. N-Acetylmuramic acid alpha-1-phosphate + UTP <=> UDP-N-acetylmuramate + Diphosphate (R11025, EC 2.7.7.99). Catalysed by N-acetyl-alpha-D-muramate 1-phosphate uridylyltransferase: FMM02_01435.

Reaction sequence 64 (genes listed for only part of it)
1. D-Fructose 6-phosphate <=> D-Mannose 6-phosphate. D-Mannose 6-phosphate <=> D-Fructose 6-phosphate (R00772, EC 5.3.1.8). Catalysed by mannose-6-phosphate isomerase: FMM02_06925.
2. D-Mannose 6-phosphate <=> D-Mannose 1-phosphate (R01818, EC 5.4.2.8). Catalysed by phosphomannomutase: FMM02_04685.
3. D-Mannose 1-phosphate <=> GDP-mannose. Reaction R00885. No gene is listed for this step.

Further reactions
  (25R)-3alpha,7alpha,12alpha-Trihydroxy-5beta-cholestan-26-oyl-CoA <=> (25S)-3alpha,7alpha,12alpha-Trihydroxy-5beta-cholestan-26-oyl-CoA (R08734, EC 5.1.99.4). Catalysed by alpha-methylacyl-CoA racemase: FMM02_10740.
  (25R)-3alpha,7alpha-Dihydroxy-5beta-cholestanoyl-CoA <=> (25S)-3alpha,7alpha-Dihydroxy-5beta-cholestanoyl-CoA (R08739, EC 5.1.99.4). Catalysed by alpha-methylacyl-CoA racemase: FMM02_10740.
  Delta7-Avenasterol <=> 5-Dehydroavenasterol. Delta7-Avenasterol + 2 Ferrocytochrome b5 + Oxygen + 2 H+ <=> 5-Dehydroavenasterol + 2 Ferricytochrome b5 + 2 H2O (R07486, EC 1.14.19.20). Catalysed by Delta7-sterol 5-desaturase: FMM02_01290.
  Episterol <=> 5-Dehydroepisterol. Episterol + 2 Ferrocytochrome b5 + Oxygen + 2 H+ <=> 5-Dehydroepisterol + 2 Ferricytochrome b5 + 2 H2O (R07491, EC 1.14.19.20). Catalysed by Delta7-sterol 5-desaturase: FMM02_01290.
  3-Hydroxypropionyl-CoA <=> Propenoyl-CoA. 3-Hydroxypropionyl-CoA <=> Propenoyl-CoA + H2O (R03045, EC 4.2.1.17). Catalysed by enoyl-CoA hydratase: FMM02_08475.
  Lathosterol <=> 7-Dehydrocholesterol. Lathosterol + 2 Ferrocytochrome b5 + Oxygen + 2 H+ <=> 7-Dehydrocholesterol + 2 Ferricytochrome b5 + 2 H2O (R07215, EC 1.14.19.20). Catalysed by Delta7-sterol 5-desaturase: FMM02_01290.
  2-Hydroxymuconate <=> gamma-Oxalocrotonate (R03966, EC 5.3.2.6). Catalysed by 4-oxalocrotonate tautomerase: FMM02_00310.
  2-Hydroxy-5-methyl-cis,cis-muconate <=> 2-Oxo-5-methyl-cis-muconate (R05389, EC 5.3.2.6). Catalysed by 4-oxalocrotonate tautomerase: FMM02_00310.
  3-Oxo-OPC8-CoA <=> OPC6-CoA. OPC6-CoA + Acetyl-CoA <=> CoA + 3-Oxo-OPC8-CoA (R07891, EC 2.3.1.16). Catalysed by acetyl-CoA acyltransferase: FMM02_06920, FMM02_09825.
  3-Oxo-OPC6-CoA <=> OPC4-CoA. OPC4-CoA + Acetyl-CoA <=> CoA + 3-Oxo-OPC6-CoA (R07895, EC 2.3.1.16). Catalysed by acetyl-CoA acyltransferase: FMM02_06920, FMM02_09825.
  3-Oxo-OPC4-CoA <=> (+)-7-Isojasmonic acid CoA. (+)-7-Isojasmonic acid CoA + Acetyl-CoA <=> CoA + 3-Oxo-OPC4-CoA (R07899, EC 2.3.1.16). Catalysed by acetyl-CoA acyltransferase: FMM02_06920, FMM02_09825.
  Acetoacetyl-CoA <=> (R)-3-Hydroxybutanoyl-CoA. (R)-3-Hydroxybutanoyl-CoA + NADP+ <=> Acetoacetyl-CoA + NADPH + H+ (R01977, EC 1.1.1.36). Catalysed by acetoacetyl-CoA reductase: phbB (FMM02_07285).
  (2S)-Ethylmalonyl-CoA <=> (2R)-Ethylmalonyl-CoA (R09979, EC 5.1.99.1). Catalysed by methylmalonyl-CoA/ethylmalonyl-CoA epimerase: mce.
  5'-Methylthioadenosine <=> S-Methyl-5-thio-D-ribose 1-phosphate. 5'-Methylthioadenosine + Orthophosphate <=> Adenine + S-Methyl-5-thio-D-ribose 1-phosphate (R01402, EC 2.4.2.28). Catalysed by purine-nucleoside/S-methyl-5'-thioadenosine phosphorylase / adenosine deaminase: pgeF.
  4-Methylthio-2-oxobutanoic acid <=> L-Methionine. 4-Methylthio-2-oxobutanoic acid + L-Glutamate <=> L-Methionine + 2-Oxoglutarate (R07396, EC 2.6.1.57). Catalysed by aromatic-amino-acid transaminase: FMM02_02415.
  5-Oxopentanoate <=> Glutarate. 5-Oxopentanoate + NAD+ + H2O <=> Glutarate + NADH + H+ (R02401, EC 1.2.1.20). Catalysed by succinate-semialdehyde dehydrogenase / glutarate-semialdehyde dehydrogenase: FMM02_02695.
  Glutaryl-CoA <=> Crotonoyl-CoA. Glutaryl-CoA + Electron-transferring flavoprotein <=> Crotonoyl-CoA + Reduced electron-transferring flavoprotein + CO2 (R02488, EC 1.3.8.6). Catalysed by glutaryl-CoA dehydrogenase: FMM02_00730.
  L-2-Aminoadipate 6-semialdehyde <=> L-2-Aminoadipate (R13037). Catalysed by L-aminoadipate-semialdehyde dehydrogenase: FMM02_10750.
  Hydrogenobyrinate a,c diamide <=> Cob(II)yrinate a,c diamide. Hydrogenobyrinate a,c diamide + Cobalt ion + ATP + H2O <=> Cob(II)yrinate a,c diamide + Orthophosphate + ADP + H+ (R05227, EC 6.6.1.2). Catalysed by cobaltochelatase CobS: cobS (FMM02_07030); cobaltochelatase CobT: cobT (FMM02_07035).
  Demethylmenaquinol <=> Menaquinol. Demethylmenaquinol + S-Adenosyl-L-methionine <=> Menaquinol + S-Adenosyl-L-homocysteine (R09736, EC 2.1.1.163). Catalysed by demethylmenaquinone methyltransferase / 2-methoxy-6-polyprenyl-1,4-benzoquinol methylase: FMM02_01800.
  L-Cystathionine <=> L-Homocysteine. L-Cystathionine + H2O <=> L-Homocysteine + Ammonia + Pyruvate (R01286, EC 4.4.1.13). Catalysed by cysteine-S-conjugate beta-lyase: FMM02_00155.
  L-Homocysteine <=> L-Methionine. 5-Methyltetrahydrofolate + L-Homocysteine <=> Tetrahydrofolate + L-Methionine (R00946, EC 2.1.1.13). Catalysed by 5-methyltetrahydrofolate--homocysteine methyltransferase: metH (FMM02_03540), FMM02_03545.
  Cob(II)yrinate a,c diamide <=> Adenosyl cobyrinate a,c diamide. 2 ATP + 2 Cob(II)yrinate a,c diamide + [Reduced NADPH---hemoprotein reductase] <=> 2 Triphosphate + 2 Adenosyl cobyrinate a,c diamide + [Oxidized NADPH---hemoprotein reductase] (R12184, EC 2.5.1.17). Catalysed by cob(I)alamin adenosyltransferase: FMM02_05395.
  Phenylacetyl-CoA <=> 2-(1,2-Epoxy-1,2-dihydrophenyl)acetyl-CoA. Phenylacetyl-CoA + Oxygen + NADPH + H+ <=> 2-(1,2-Epoxy-1,2-dihydrophenyl)acetyl-CoA + H2O + NADP+ (R09838, EC 1.14.13.149). Catalysed by ring-1,2-phenylacetyl-CoA epoxidase subunit PaaA: paaA (FMM02_02435); ring-1,2-phenylacetyl-CoA epoxidase subunit PaaC: paaC (FMM02_02425); ring-1,2-phenylacetyl-CoA epoxidase subunit PaaD: paaJ (FMM02_06945); ring-1,2-phenylacetyl-CoA epoxidase subunit PaaE: FMM02_02420.
  2-(1,2-Epoxy-1,2-dihydrophenyl)acetyl-CoA <=> 2-Oxepin-2(3H)-ylideneacetyl-CoA (R09837, EC 5.3.3.18). Catalysed by 2-(1,2-epoxy-1,2-dihydrophenyl)acetyl-CoA isomerase: FMM02_02445.
  2-Oxepin-2(3H)-ylideneacetyl-CoA <=> 3-Oxo-5,6-dehydrosuberyl-CoA semialdehyde. 2-Oxepin-2(3H)-ylideneacetyl-CoA + H2O <=> 3-Oxo-5,6-dehydrosuberyl-CoA semialdehyde (R09836, EC 3.3.2.12). Catalysed by oxepin-CoA hydrolase / 3-oxo-5,6-dehydrosuberyl-CoA semialdehyde dehydrogenase: paaZ (FMM02_02455).
  3-Oxo-5,6-dehydrosuberyl-CoA semialdehyde <=> 3-Oxo-5,6-dehydrosuberyl-CoA. 3-Oxo-5,6-dehydrosuberyl-CoA semialdehyde + NADP+ + H2O <=> 3-Oxo-5,6-dehydrosuberyl-CoA + NADPH + H+ (R09820, EC 1.2.1.91). Catalysed by oxepin-CoA hydrolase / 3-oxo-5,6-dehydrosuberyl-CoA semialdehyde dehydrogenase: paaZ.
  3-Oxo-5,6-dehydrosuberyl-CoA <=> 5-Carboxy-2-pentenoyl-CoA. 3-Oxo-5,6-dehydrosuberyl-CoA + CoA <=> 5-Carboxy-2-pentenoyl-CoA + Acetyl-CoA (R09839, EC 2.3.1.223). Catalysed by 2-(1,2-epoxy-1,2-dihydrophenyl)acetyl-CoA isomerase: FMM02_02445.
  5-Carboxy-2-pentenoyl-CoA <=> (3S)-3-Hydroxyadipyl-CoA. 5-Carboxy-2-pentenoyl-CoA + H2O <=> (3S)-3-Hydroxyadipyl-CoA (R06942, EC 4.2.1.17). Catalysed by enoyl-CoA hydratase: FMM02_08475.
  3-Oxoadipyl-CoA <=> Succinyl-CoA. Succinyl-CoA + Acetyl-CoA <=> CoA + 3-Oxoadipyl-CoA (R00829, EC 2.3.1.16). Catalysed by acetyl-CoA acyltransferase: FMM02_06920, FMM02_09825.
  Coproporphyrin III <=> Fe-coproporphyrin III. Fe-coproporphyrin III + 2 H+ <=> Coproporphyrin III + Fe2+ (R11329, EC 4.99.1.9). Catalysed by protoporphyrin/coproporphyrin ferrochelatase: FMM02_07280.
  Glycine <=> 5-Aminolevulinate. Succinyl-CoA + Glycine <=> 5-Aminolevulinate + CoA + CO2 (R00830, EC 2.3.1.37). Catalysed by 5-aminolevulinate synthase: hemA (FMM02_09690).
  Anthraniloyl-CoA <=> 2-Methylquinolin-4-ol. Anthraniloyl-CoA + 2 Malonyl-CoA <=> 2-Methylquinolin-4-ol + 3 CO2 + 3 CoA (R12049, EC 2.3.1.-). Catalysed by acyl carrier protein: FMM02_02135, FMM02_07700, FMM02_10445.
  Indoleglycerol phosphate <=> Indole. Indoleglycerol phosphate <=> Indole + D-Glyceraldehyde 3-phosphate (R02340, EC 4.2.1.20). Catalysed by tryptophan synthase alpha chain: trpA; tryptophan synthase beta chain: trpB.
  Acetate <=> Acetyl-CoA. ATP + Acetate + CoA <=> AMP + Diphosphate + Acetyl-CoA (R00235, EC 6.2.1.1). Catalysed by acetyl-CoA synthetase: acs (FMM02_01320).
  D-Glucose 1-phosphate <=> UDP-glucose. UTP + D-Glucose 1-phosphate <=> Diphosphate + UDP-glucose (R00289, EC 2.7.7.9). Catalysed by UTP--glucose-1-phosphate uridylyltransferase: FMM02_05370.
  5,10-Methylenetetrahydrofolate <=> 5-Methyltetrahydrofolate. 5-Methyltetrahydrofolate + NAD+ <=> 5,10-Methylenetetrahydrofolate + NADH + H+ (R07168, EC 1.5.1.54). Catalysed by methylenetetrahydrofolate reductase (NADH): metF (FMM02_03550).
  Dethiobiotin <=> Biotin. Dethiobiotin + Sulfur donor + 2 S-Adenosyl-L-methionine + 2 e- + 2 H+ <=> Biotin + 2 L-Methionine + 2 5'-Deoxyadenosine (R01078, EC 2.8.1.6). Catalysed by biotin synthase: bioB (FMM02_09010).
  L-Threonine <=> 2-Oxobutanoate. L-Threonine <=> 2-Oxobutanoate + Ammonia (R00996, EC 4.3.1.19). Catalysed by threonine dehydratase: FMM02_00545, FMM02_03525.
  L-Serine <=> O-Acetyl-L-serine. L-Serine + Acetyl-CoA <=> O-Acetyl-L-serine + CoA (R00586, EC 2.3.1.30). Catalysed by serine O-acetyltransferase: FMM02_09150.
  Ammonia <=> L-Glutamine. ATP + L-Glutamate + Ammonia <=> ADP + Orthophosphate + L-Glutamine (R00253, EC 6.3.1.2). Catalysed by glutamine synthetase: glnA (FMM02_09880).
  (2R)-3-Sulfolactate <=> 3-Sulfopyruvate. (2R)-3-Sulfolactate + NAD+ <=> 3-Sulfopyruvate + NADH + H+ (R07136, EC 1.1.1.37). Catalysed by malate dehydrogenase: mdh.
  3-Oxopropanoate <=> Acetyl-CoA. 3-Oxopropanoate + CoA + NAD+ <=> Acetyl-CoA + CO2 + NADH + H+ (R00705, EC 1.2.1.18, 1.2.1.27). Catalysed by malonate-semialdehyde dehydrogenase (acetylating) / methylmalonate-semialdehyde dehydrogenase: FMM02_08505.
  3-Oxopropanoate <=> Acetyl-CoA. 3-Oxopropanoate + CoA + NADP+ <=> Acetyl-CoA + CO2 + NADPH + H+ (R00706, EC 1.2.1.18). Catalysed by malonate-semialdehyde dehydrogenase (acetylating) / methylmalonate-semialdehyde dehydrogenase: FMM02_08505.
  O-Phospho-L-homoserine <=> L-Threonine. O-Phospho-L-homoserine + H2O <=> L-Threonine + Orthophosphate (R01466, EC 4.2.3.1). Catalysed by threonine synthase: FMM02_07960.
  Palmitoyl-CoA <=> 3-Dehydrosphinganine. Palmitoyl-CoA + L-Serine <=> 3-Dehydrosphinganine + CoA + CO2 (R01281, EC 2.3.1.50). Catalysed by serine palmitoyltransferase: FMM02_07695.
  5-Carboxymethyl-2-hydroxymuconate <=> 5-Carboxy-2-oxohept-3-enedioate (R04379, EC 5.3.3.10). Catalysed by 5-carboxymethyl-2-hydroxymuconate isomerase: FMM02_00350.
  Acetoacetate <=> (R)-3-Hydroxybutanoate. (R)-3-Hydroxybutanoate + NAD+ <=> Acetoacetate + NADH + H+ (R01361, EC 1.1.1.30). Catalysed by 3-hydroxybutyrate dehydrogenase: FMM02_08120.
  L-Serine <=> Pyruvate. L-Serine <=> Pyruvate + Ammonia (R00220, EC 4.3.1.17, 4.3.1.19). Catalysed by L-serine dehydratase: FMM02_01920; threonine dehydratase: FMM02_00545, FMM02_03525.
  L-Histidine <=> Hercynine. L-Histidine + 3 S-Adenosyl-L-methionine + H+ <=> Hercynine + 3 S-Adenosyl-L-homocysteine (R01169, EC 2.1.1.44). Catalysed by L-histidine Nalpha-methyltransferase: egtD (FMM02_05405).
  1D-myo-Inositol 3-phosphate <=> myo-Inositol. 1D-myo-Inositol 3-phosphate + H2O <=> myo-Inositol + Orthophosphate (R01187, EC 3.1.3.25). Catalysed by myo-inositol-1(or 4)-monophosphatase: FMM02_10265.
  (S)-1-Pyrroline-5-carboxylate <=> L-Proline. L-Proline + NADP+ <=> (S)-1-Pyrroline-5-carboxylate + NADPH + H+ (R01251, EC 1.5.1.2). Catalysed by pyrroline-5-carboxylate reductase: FMM02_10630.
  (S)-Malate <=> Pyruvate + CO2. (S)-Malate + NADP+ <=> Pyruvate + CO2 + NADPH + H+ (R00216, EC 1.1.1.40). Catalysed by malate dehydrogenase (oxaloacetate-decarboxylating)(NADP+): FMM02_05200.
  Sulfate <=> Adenylyl sulfate. ATP + Sulfate <=> Diphosphate + Adenylyl sulfate (R00529, EC 2.7.7.4). Catalysed by bifunctional enzyme CysN/CysC: cysN (FMM02_05635); sulfate adenylyltransferase subunit 2: cysD (FMM02_05640).
  Adenylyl sulfate <=> 3'-Phosphoadenylyl sulfate. ATP + Adenylyl sulfate <=> ADP + 3'-Phosphoadenylyl sulfate (R00509, EC 2.7.1.25). Catalysed by bifunctional enzyme CysN/CysC: cysN.
  1-Acyl-sn-glycerol 3-phosphate <=> Phosphatidate. Phosphatidate + CoA <=> 1-Acyl-sn-glycerol 3-phosphate + Acyl-CoA (R02241, EC 2.3.1.51). Catalysed by 1-acyl-sn-glycerol-3-phosphate acyltransferase: FMM02_06110.
  (S)-1-Pyrroline-5-carboxylate <=> L-Proline. L-Proline + NAD+ <=> (S)-1-Pyrroline-5-carboxylate + NADH + H+ (R01248, EC 1.5.1.2). Catalysed by pyrroline-5-carboxylate reductase: FMM02_10630.
  3-(Methylthio)propanoyl-CoA <=> 3-(Methylthio)acryloyl-CoA. 3-(Methylthio)propanoyl-CoA + Acceptor <=> 3-(Methylthio)acryloyl-CoA + Reduced acceptor (R11130, EC 1.3.99.41). Catalysed by 3-(methylsulfanyl)propanoyl-CoA dehydrogenase: FMM02_09195, FMM02_10780.
  Canthaxanthin <=> Phoenicoxanthin. Canthaxanthin + 2 Reduced ferredoxin + H+ + Oxygen <=> Phoenicoxanthin + 2 Oxidized ferredoxin + H2O (R07568, EC 1.14.15.24). Catalysed by beta-carotene 3-hydroxylase: FMM02_01285.
  Phoenicoxanthin <=> Astaxanthin. Phoenicoxanthin + 2 Reduced ferredoxin + H+ + Oxygen <=> Astaxanthin + 2 Oxidized ferredoxin + H2O (R07572, EC 1.14.15.24). Catalysed by beta-carotene 3-hydroxylase: FMM02_01285.
  Phenylpyruvate <=> L-Phenylalanine. L-Phenylalanine + 2-Oxoglutarate <=> Phenylpyruvate + L-Glutamate (R00694, EC 2.6.1.57). Catalysed by aromatic-amino-acid transaminase: FMM02_02415.
  Succinate semialdehyde <=> Succinate. Succinate semialdehyde + NAD+ + H2O <=> Succinate + NADH + H+ (R00713, EC 1.2.1.16). Catalysed by succinate-semialdehyde dehydrogenase / glutarate-semialdehyde dehydrogenase: FMM02_02695.
  Succinate semialdehyde <=> Succinate. Succinate semialdehyde + NADP+ + H2O <=> Succinate + NADPH + H+ (R00714, EC 1.2.1.16, 1.2.1.79). Catalysed by succinate-semialdehyde dehydrogenase / glutarate-semialdehyde dehydrogenase: FMM02_02695.
  Prephenate <=> L-Arogenate. Oxaloacetate + L-Arogenate <=> L-Aspartate + Prephenate (R01731, EC 2.6.1.57). Catalysed by aromatic-amino-acid transaminase: FMM02_02415.
  L-Ornithine <=> Putrescine. L-Ornithine <=> Putrescine + CO2 (R00670, EC 4.1.1.17). Catalysed by ornithine decarboxylase: FMM02_00540.
  D-Arginine <=> 5-Guanidino-2-oxopentanoate. D-Arginine + Acceptor + H2O <=> 5-Guanidino-2-oxopentanoate + Ammonia + Reduced acceptor (R11018, EC 1.4.99.6). Catalysed by D-arginine dehydrogenase: FMM02_09530.
  UDP-N-acetyl-alpha-D-glucosamine <=> UDP-N-acetyl-D-mannosamine (R00420, EC 5.1.3.14). Catalysed by UDP-N-acetylglucosamine 2-epimerase (non-hydrolysing): FMM02_08030.

Name of this pathway: Metabolic pathways - Sphingomonas xanthus
KEGG pathway sxa01100
